SRR9205533.asm1 (Gibbons-Lab/2021_microbiome_course_data): Glutamate metabolism
Organism: an organism or community that the file does not name
8 reactions and 10 genes.
The model file names no subsystems; reactions are grouped by the subsystem or pathway that their identifiers have in BiGG, VMH, KEGG or MetaCyc, so a group may be only a fragment of its pathway.

1. Glutaminase (GLUN), EC 1.4.1.13, 1.4.7.1, 3.5.1.2, 3.5.1.38, 4.3.3.6, 6.3.4.2, 6.3.5.2, 6.3.5.4, 6.3.5.5
   L-Glutamine + H2O => L-Glutamate + Ammonium  (cytosol)
   Genes: k141_28_29 or k141_40_152 or k141_4_182 or k141_4_183 or k141_55_393
   Rhea 15889, 15890; KEGG R00256; MetaNetX MNXR100030

2. Glutamate Decarboxylase (GLUDC), EC 4.1.1.15
   L-Glutamate + H+ => 4-Aminobutanoate + CO2  (cytosol)
   Genes: k141_40_114
   Rhea 17785, 17786; KEGG R00261; MetaNetX MNXR95942

3. Glutamate dehydrogenase  NAD (GLUDxi), EC 1.4.1.2, 1.4.1.3, 1.4.1.4
   L-Glutamate + H2O + NAD+ <=> 2-Oxoglutarate + H+ + NADH + Ammonium  (cytosol)
   Genes: k141_26_1
   Rhea 15133, 15134; KEGG R00243; MetaNetX MNXR100085

4. Glutamate dehydrogenase (NADP) (GLUDy), EC 1.4.1.13, 1.4.1.3, 1.4.1.4
   L-Glutamate + H2O + NADP+ <=> 2-Oxoglutarate + H+ + NADPH + Ammonium  (cytosol)
   Genes: k141_26_1 or k141_4_14 or k141_55_393
   Rhea 11612, 11613; KEGG R00248; MetaNetX MNXR100086

5. Glutamate synthase  NADH2 (GLUSx), EC 1.4.1.14
   2-Oxoglutarate + L-Glutamine + H+ + NADH => 2 L-Glutamate + NAD+  (cytosol)
   Genes: k141_4_69 or k141_55_393
   Rhea 13753, 13754; KEGG R00093; MetaNetX MNXR100289

6. Glutamate synthase (NADPH) (GLUSy), EC 1.4.1.13
   2-Oxoglutarate + L-Glutamine + H+ + NADPH => 2 L-Glutamate + NADP+  (cytosol)
   Genes: k141_4_69 or k141_55_393
   Rhea 15501, 15502; KEGG R00114; MetaNetX MNXR100291

7. Glutaminase (GLUNpp), EC 1.4.1.13, 1.4.7.1, 3.5.1.2, 3.5.1.38, 4.3.3.6, 6.3.4.2, 6.3.5.2, 6.3.5.4, 6.3.5.5
   L-Glutamine + H2O => L-Glutamate + Ammonium  (periplasm)
   Genes: k141_54_352
   Rhea 15889, 15890; KEGG R00256; MetaNetX MNXR100030

8. UDP N acetylglucosamine diphosphorylase (UDPACGLP), EC 2.7.7.23
   N-Acetyl-D-glucosamine 1-phosphate + H+ + UTP <=> Diphosphate + UDP-N-acetyl-D-galactosamine  (cytosol)
   MetaNetX MNXR105047